Path2Models BMID000000142070: Valine, leucine and isoleucine biosynthesis
Organism: Halobacteroides halobius (strain ATCC 35273 / DSM 5150 / MD-1)
24 reactions and 13 genes.
The model assigns no subsystems; reactions are grouped by the KEGG pathway of their KEGG reaction, so a group may be only a fragment of its pathway. Arrows are two-way because the pipeline did not curate directions.

- H2O + citraconate(2-) <=> D-erythro-3-methylmalate(2-) in the intracellular. R03898 (EC 4.2.1.35), encoded by Halha_0247 or Halha_0248.
- NADH(2-) + CO(2) + 2-oxobutanoate <=> D-erythro-3-methylmalate(2-) + NAD(+) in the intracellular. (2R,3S)-3-methylmalate:NAD+ oxidoreductase (EC 1.1.1.85, 1.1.1.n5), encoded by Halha_0249.
- H(+) + NADH(2-) + (2S)-2-isopropyl-3-oxosuccinate(2-) <=> NAD(+) + (2R,3S)-3-isopropylmalate(2-) in the intracellular. 3-Isopropylmalate:NAD+ oxidoreductase (EC 1.1.1.85), encoded by Halha_0249.
- (2R,3S)-3-isopropylmalate(2-) <=> 2-isopropylmaleate(2-) + H2O in the intracellular. 3-Isopropylmalate hydro-lyase (EC 4.2.1.33), encoded by Halha_0247 or Halha_0248.
- (2S)-2-isopropylmalate(2-) <=> 2-isopropylmaleate(2-) + H2O in the intracellular. 2-Isopropylmalate hydro-lyase (EC 4.2.1.33), encoded by Halha_0247 or Halha_0248.
- H(+) + NADH(2-) + NH4(+) + 4-methyl-2-oxopentanoate <=> L-leucine zwitterion + H2O + NAD(+) in the intracellular. L-leucine:NAD+ oxidoreductase (deaminating) (EC 1.4.1.9), encoded by Halha_1587.
- 4-methyl-2-oxopentanoate + L-glutamate <=> L-leucine zwitterion + 2-oxoglutarate in the intracellular. L-Leucine:2-oxoglutarate aminotransferase (EC 2.6.1.42, 2.6.1.6, 2.6.1.67), encoded by Halha_1587.
- 3-methyl-2-oxobutanoate + L-glutamate <=> L-valine zwitterion + 2-oxoglutarate in the intracellular. L-Valine:2-oxoglutarate aminotransferase (EC 2.6.1.42, 2.6.1.6), encoded by Halha_1587.
- 2-oxoglutarate + L-isoleucine zwitterion <=> (S)-3-methyl-2-oxovalerate + L-glutamate in the intracellular. L-Isoleucine:2-oxoglutarate aminotransferase (EC 2.6.1.42, 2.6.1.67), encoded by Halha_1587.
- H2O + (S)-3-methyl-2-oxovalerate <=> (2R,3R)-2,3-dihydroxy-3-methylpentanoate in the intracellular. (R)-2,3-Dihydroxy-3-methylpentanoate hydro-lyase (EC 4.2.1.9), encoded by Halha_0228 or Halha_2522 or Halha_2523.
- H(+) + (R)-3-hydroxy-3-methyl-2-oxopentanoate + NADPH <=> (2R,3R)-2,3-dihydroxy-3-methylpentanoate + NADP(+) in the intracellular. (R)-2,3-Dihydroxy-3-methylpentanoate:NADP+ oxidoreductase (isomerizing) (EC 1.1.1.86), encoded by Halha_0245.
- H(+) + 3-hydroxy-3-methyl-2-oxobutanoate + NADPH <=> NADP(+) + 2,3-dihydroxy-3-methylbutanoate in the intracellular. (R)-2,3-Dihydroxy-3-methylbutanoate:NADP+ oxidoreductase (isomerizing) (EC 1.1.1.86), encoded by Halha_0245.
- 2,3-dihydroxy-3-methylbutanoate <=> H2O + 3-methyl-2-oxobutanoate in the intracellular. 2,3-Dihydroxy-3-methylbutanoate hydro-lyase (EC 4.2.1.9), encoded by Halha_0228 or Halha_2522 or Halha_2523.
- H2O + acetyl-CoA(4-) + 3-methyl-2-oxobutanoate <=> H(+) + CoA + (2S)-2-isopropylmalate(2-) in the intracellular. acetyl-CoA:3-methyl-2-oxobutanoate C-acetyltransferase (thioester-hydrolysing, carboxymethyl-forming) (EC 2.3.3.13, 4.1.3.12), encoded by Halha_0246 or Halha_0250.
- 3-methyl-2-oxobutanoate + L-alanine zwitterion <=> L-valine zwitterion + pyruvate in the intracellular. L-Valine:pyruvate aminotransferase (EC 2.6.1.66), encoded by Halha_1587.
- H(+) + 2-oxobutanoate + pyruvate <=> (S)-2-hydroxy-2-ethyl-3-oxobutanoate + CO(2) in the intracellular. pyruvate:2-oxobutanoate acetaldehydetransferase (decarboxylating) (EC 2.2.1.6, 4.1.3.18), encoded by Halha_0243 or Halha_0244.
- (S)-2-hydroxy-2-ethyl-3-oxobutanoate <=> (R)-3-hydroxy-3-methyl-2-oxopentanoate in the intracellular. (S)-2-Aceto-2-hydroxybutanoate:NADP+ oxidoreductase (isomerizing) (EC 1.1.1.86, 5.4.99.3), encoded by Halha_0245.
- H(+) + 2 pyruvate <=> CO(2) + 2-acetyllactate in the intracellular. pyruvate:pyruvate acetaldehydetransferase (decarboxylating) (EC 2.2.1.6, 4.1.3.18), encoded by Halha_0243 or Halha_0244.
- 3-hydroxy-3-methyl-2-oxobutanoate <=> 2-acetyllactate in the intracellular. 2-Acetolactate methylmutase (EC 1.1.1.86, 5.4.99.3), encoded by Halha_0245.
- H(+) + (2S)-2-isopropyl-3-oxosuccinate(2-) <=> CO(2) + 4-methyl-2-oxopentanoate in the intracellular. R01652 (EC 1.1.1.85), encoded by Halha_0249.
- H(+) + NADH(2-) + NH4(+) + 3-methyl-2-oxobutanoate <=> L-valine zwitterion + H2O + NAD(+) in the intracellular. L-Valine:NAD+ oxidoreductase(deaminating) (EC 1.4.1.23, 1.4.1.9), encoded by Halha_1587.
- H2O + L-isoleucine zwitterion + NAD(+) <=> H(+) + NADH(2-) + NH4(+) + (S)-3-methyl-2-oxovalerate in the intracellular. L-Isoleucine:NAD+ oxidoreductase(deaminating) (EC 1.4.1.9), encoded by Halha_1587.
- NH4(+) + 2-oxobutanoate <=> L-threonine zwitterion in the intracellular. L-threonine ammonia-lyase (2-oxobutanoate-forming) (EC 4.3.1.19), encoded by Halha_2488.
- H2O + citraconate(2-) <=> D-citramalate(2-) in the intracellular. (R)-2-Methylmalate hydro-lyase (EC 4.2.1.35), encoded by Halha_0247 or Halha_0248.